Cardiolipin Biosynthesis CL(i-12:0/i-15:0/a-21:0/24:0) (PW597674)

Organism: Bos taurus
Category: Metabolic
Propagated by homology from PW412623

Description
Cardiolipin (CL) is an important component of the inner mitochondrial membrane where it constitutes about 20% of the total lipid composition. It is essential for the optimal function of numerous enzymes that are involved in mitochondrial energy metabolism (Wikipedia). Cardiolipin biosynthesis occurs mainly in the mitochondria, but there also exists an alternative synthesis route for CDP-diacylglycerol that takes place in the endoplasmic reticulum. This second route may supplement this pathway. All membrane-localized enzymes are coloured dark green in the image. First, dihydroxyacetone phosphate (or glycerone phosphate) from glycolysis is used by the cytosolic enzyme glycerol-3-phosphate dehydrogenase [NAD(+)] to synthesize sn-glycerol 3-phosphate. Second, the mitochondrial outer membrane enzyme glycerol-3-phosphate acyltransferase esterifies an acyl-group to the sn-1 position of sn-glycerol 3-phosphate to form 1-acyl-sn-glycerol 3-phosphate (lysophosphatidic acid or LPA). Third, the enzyme 1-acyl-sn-glycerol-3-phosphate acyltransferase converts LPA into phosphatidic acid (PA or 1,2-diacyl-sn-glycerol 3-phosphate) by esterifying an acyl-group to the sn-2 position of the glycerol backbone. PA is then transferred to the inner mitochondrial membrane to continue cardiolipin synthesis. Fourth, magnesium-dependent phosphatidate cytidylyltransferase catalyzes the conversion of PA into CDP-diacylglycerol. Fifth, CDP-diacylglycerol--glycerol-3-phosphate 3-phosphatidyltransferase synthesizes phosphatidylglycerophosphate (PGP). Sixth, phosphatidylglycerophosphatase and protein-tyrosine phosphatase dephosphorylates PGP to form phosphatidylglycerol (PG). Last, cardiolipin synthase catalyzes the synthesis of cardiolipin by transferring a phosphatidyl group from a second CDP-diacylglycerol to PG. It requires a divalent metal cation cofactor.

Reactions among these elements
1. Dihydroxyacetone phosphate + NADH => Glycerol 3-phosphate + NAD; enzyme: Glycerol-3-phosphate dehydrogenase [NAD(+)], cytoplasmic (GPD1)
2. Isododecanoyl-CoA + Glycerol 3-phosphate => Coenzyme A + LysoPA(i-12:0/0:0); enzyme: Glycerol-3-phosphate acyltransferase
3. LysoPA(i-12:0/0:0) + Isopentadecanoyl-CoA => PA(i-12:0/i-15:0) + Coenzyme A; enzyme: 1-Acyl-sn-glycerol-3-phosphate acyltransferase epsilon
4. Cytidine triphosphate + PA(i-12:0/i-15:0) => Pyrophosphate + CDP-DG(i-12:0/i-15:0); enzyme: Phosphatidate cytidylyltransferase 2
5. CDP-DG(i-12:0/i-15:0) + Glycerol 3-phosphate => PGP(i-12:0/i-15:0) + Cytidine monophosphate; enzyme: CDP-diacylglycerol--glycerol-3-phosphate 3-phosphatidyltransferase, mitochondrial

Proteins
Glycerol-3-phosphate dehydrogenase [NAD(+)], cytoplasmic (GPD1, Q5EA88); Glycerol-3-phosphate dehydrogenase [NAD(+)], cytoplasmic (GPD1, Q2HJE6); Phosphatidate cytidylyltransferase 2 (CDS2, A0JNC1); CDP-diacylglycerol--glycerol-3-phosphate 3-phosphatidyltransferase, mitochondrial (PGS1, Q2KJ28); Glycerol-3-phosphate acyltransferase; 1-Acyl-sn-glycerol-3-phosphate acyltransferase epsilon; Phosphatidylglycerophosphatase and protein-tyrosine phosphatase 1; Cardiolipin synthase

Genes in the diagram
GPAM, AGPAT4, PTPMT1, CRLS1

Metabolites
CDP-DG(i-12:0/i-15:0); Coenzyme A; Cytidine monophosphate; Cytidine triphosphate; Dihydroxyacetone phosphate; Glycerol 3-phosphate; Hydrogen Ion; Isododecanoyl-CoA; Isopentadecanoyl-CoA; LysoPA(i-12:0/0:0); NAD; NADH; PA(i-12:0/i-15:0); PG(16:0/16:0); PGP(i-12:0/i-15:0); Phosphate; Pyrophosphate; Water